One subsystem of SRR9222053.asm1 (Gibbons-Lab/2021_microbiome_course_data), a genome-scale metabolic model of an organism or community that the file does not name: 15 reactions and 8 genes.
The model file names no subsystems; reactions are grouped by the subsystem or pathway that their identifiers have in BiGG, VMH, KEGG or MetaCyc, so a group may be only a fragment of its pathway.

1. N-acetylglucosamine kinase, EC 2.7.1.59
   N-Acetyl-D-glucosamine + ATP -> N-Acetyl-D-glucosamine 6-phosphate + ADP + H+  (cytosol)
   Genes: k141_554_14 or k141_564_209

2. Murein D,D-endopeptidase (murein4px4px4p) (periplasm)
   H2O + Three disacharide linked murein units (tetrapeptide crosslinked tetrapeptide (A2pm->D-ala) & tetrapeptide corsslinked tetrapeptide (A2pm->D-ala)) (middle of chain) -> Three disacharide linked murein units (tetrapeptide crosslinked tetrapeptide (A2pm->D-ala), one uncrosslinked tetrapaptide) (middle of chain)  (periplasm)

3. Murein lytic transglycosylase (murein4px4p4p) (periplasm)
   Three disacharide linked murein units (tetrapeptide crosslinked tetrapeptide (A2pm->D-ala), one uncrosslinked tetrapaptide) (middle of chain) -> N-Acetyl-D-glucosamine(anhydrous)N-Acetylmuramyl-tetrapeptide + Two disacharide linked murein units, tetrapeptide corsslinked tetrapeptide (A2pm->D-ala) (middle of chain)  (periplasm)
   Genes: k141_568_56

4. N-Acetyl-D-glucosamine(anhydrous)N-Acetylmuramyl-tetrapeptide amidase (periplasm)
   N-Acetyl-D-glucosamine(anhydrous)N-Acetylmuramyl-tetrapeptide + H2O -> L-alanine-D-glutamate-meso-2,6-diaminoheptanedioate-D-alanine + N-Acetyl-D-glucosamine(anhydrous)N-Acetylmuramic acid  (periplasm)

5. Tetrapeptide (LalaDgluMdapDala) transport via ABC system (periplasm)
   L-alanine-D-glutamate-meso-2,6-diaminoheptanedioate-D-alanine [periplasm] + ATP [cytosol] + H2O [cytosol] -> L-alanine-D-glutamate-meso-2,6-diaminoheptanedioate-D-alanine [cytosol] + ADP [cytosol] + H+ [cytosol] + Phosphate [cytosol]
   Genes: k141_395_20 or (k141_395_20 and k141_395_22 and k141_395_23) or (k141_395_20 and k141_395_22 and k141_395_23 and k141_693_14)

6. UDP-N-acetylmuramate:L-alanyl-gamma-D-glutamyl-meso-diaminopimelate-D-alanine ligase
   L-alanine-D-glutamate-meso-2,6-diaminoheptanedioate-D-alanine + ATP + UDP-N-acetylmuramate -> ADP + H+ + Phosphate + UDP-N-acetylmuramoyl-L-alanyl-D-gamma-glutamyl-meso-2,6-diaminopimelate-D-alanine  (cytosol)
   Genes: k141_568_59

7. UDP-N-acetylmuramoyl-L-alanyl-D-gamma-glutamyl-meso-2,6-diaminopimelate-D-alanine L,D-carboxypeptidase
   H2O + UDP-N-acetylmuramoyl-L-alanyl-D-gamma-glutamyl-meso-2,6-diaminopimelate-D-alanine -> D-Alanine + UDP-N-acetylmuramoyl-L-alanyl-D-gamma-glutamyl-meso-2,6-diaminopimelate  (cytosol)

8. Murein D,D-endopeptidase (murein4px4p) (periplasm)
   H2O + Two disacharide linked murein units, tetrapeptide corsslinked tetrapeptide (A2pm->D-ala) (middle of chain) -> Two linked disacharide tetrapeptide murein units (uncrosslinked, middle of chain)  (periplasm)

9. Murein lytic transglycosylase (murein4p4p) (periplasm)
   Two linked disacharide tetrapeptide murein units (uncrosslinked, middle of chain) -> 2 N-Acetyl-D-glucosamine(anhydrous)N-Acetylmuramyl-tetrapeptide  (periplasm)
   Genes: k141_568_56

10. Murein L,D-endopeptidase (murein5px3p) (periplasm)
   H2O + Two disacharide linked murein units, pentapeptide corsslinked tripeptide (A2pm->A2pm) (middle of chain) -> Two linked disacharide pentapeptide and tripeptide murein units (uncrosslinked, middle of chain)  (periplasm)

11. Murein lytic transglycosylase (murein4p3p) (periplasm)
   Two linked disacharide tetrapeptide and tripeptide murein units (uncrosslinked, middle of chain) -> N-Acetyl-D-glucosamine(anhydrous)N-Acetylmuramyl-tripeptide + N-Acetyl-D-glucosamine(anhydrous)N-Acetylmuramyl-tetrapeptide  (periplasm)
   Genes: k141_568_56

12. N-Acetyl-D-glucosamine(anhydrous)N-Acetylmuramyl-tripeptide amidase (periplasm)
   N-Acetyl-D-glucosamine(anhydrous)N-Acetylmuramyl-tripeptide + H2O -> L-alanine-D-glutamate-meso-2,6-diaminoheptanedioate + N-Acetyl-D-glucosamine(anhydrous)N-Acetylmuramic acid  (periplasm)

13. Tripeptide (LalaDgluMdap) transport via ABC system (periplasm)
   L-alanine-D-glutamate-meso-2,6-diaminoheptanedioate [periplasm] + ATP [cytosol] + H2O [cytosol] -> L-alanine-D-glutamate-meso-2,6-diaminoheptanedioate [cytosol] + ADP [cytosol] + H+ [cytosol] + Phosphate [cytosol]
   Genes: k141_395_20 or (k141_395_20 and k141_395_22 and k141_395_23) or (k141_395_20 and k141_395_22 and k141_395_23 and k141_693_14)

14. UDP-N-acetylmuramate:L-alanyl-gamma-D-glutamyl-meso-diaminopimelate ligase
   L-alanine-D-glutamate-meso-2,6-diaminoheptanedioate + ATP + UDP-N-acetylmuramate -> ADP + H+ + Phosphate + UDP-N-acetylmuramoyl-L-alanyl-D-gamma-glutamyl-meso-2,6-diaminopimelate  (cytosol)
   Genes: k141_568_59

15. Murein lytic transglycosylase (murein3p3p) (periplasm)
   Two linked disacharide tripeptide murein units (uncrosslinked, middle of chain) -> 2 N-Acetyl-D-glucosamine(anhydrous)N-Acetylmuramyl-tripeptide  (periplasm)
   Genes: k141_568_56

Subsystem: Murein Recycling